Model Exported from COBRA Toolbox (gibbslab/GSMs): Vitamin B6 metabolism
Organism: an organism or community that the file does not name
14 reactions and 17 genes.
The model file names no subsystems; reactions are grouped by the subsystem or pathway that their identifiers have in BiGG, VMH, KEGG or MetaCyc, so a group may be only a fragment of its pathway.

- NADP+ + Pyridoxine ⇌ H+ + NADPH + Pyridoxal in the cytosol. Pyridoxine:NADP+ 4-oxidoreductase, encoded by 102586055.
- H2O + Pyridoxal phosphate ⇌ Orthophosphate + Pyridoxal in the cytosol. pyridoxal-5'-phosphate phosphohydrolase, encoded by 102595179 and 102594841 and 102594183 and 102594519 and 102593866 and 102585181 and 102584868.
- ATP + Pyridoxal → ADP + Pyridoxal phosphate in the cytosol. ATP:pyridoxal 5'-phosphotransferase, encoded by 102597669.
- H2O + Oxygen + Pyridoxamine phosphate ⇌ NH3 + Hydrogen peroxide + Pyridoxal phosphate in the cytosol. Pyridoxamine-5'-phosphate:oxygen oxidoreductase (deaminating), encoded by 102580598 and 102579611.
- H2O + Oxygen + Pyridoxamine → NH3 + Hydrogen peroxide + Pyridoxal in the cytosol. Pyridoxamine:oxygen oxidoreductase (deaminating), encoded by 102580598 and 102579611.
- Oxygen + Pyridoxine → Hydrogen peroxide + Pyridoxal in the cytosol. Pyridoxine:oxygen oxidoreductase (deaminating), encoded by 102580598 and 102579611.
- Orthophosphate + Pyridoxine ⇌ H2O + Pyridoxine phosphate in the cytosol. pyridoxine-5'-phosphate phosphohydrolase, encoded by 102595179 and 102594841 and 102594183 and 102594519 and 102593866 and 102585181 and 102584868.
- Oxygen + Pyridoxine phosphate → Hydrogen peroxide + Pyridoxal phosphate in the cytosol. Pyridoxine 5-phosphate:oxygen oxidoreductase (deaminating), encoded by 102580598 and 102579611.
- Orthophosphate + Pyridoxamine ⇌ H2O + Pyridoxamine phosphate in the cytosol. pyridoxamine-5'-phosphate phosphohydrolase, encoded by 102595179 and 102594841 and 102594183 and 102594519 and 102593866 and 102585181 and 102584868.
- 2_Oxoglutarate + O_Phospho_4_hydroxy_L_threonine → L_Glutamate + 2_Oxo_3_hydroxy_4_phosphobutanoate in the cytosol. O-Phospho-4-hydroxy-L-threonine:2-oxoglutarate aminotransferase, encoded by 102591400.
- ATP + Pyridoxine → ADP + Pyridoxine phosphate in the cytosol. ATP:pyridoxal 5'-phosphotransferase, encoded by 102597669.
- ATP + Pyridoxamine → ADP + Pyridoxamine phosphate in the cytosol. ATP:pyridoxal 5'-phosphotransferase, encoded by 102597669.
- H2O + O_Phospho_4_hydroxy_L_threonine → Orthophosphate + 4_Hydroxy_L_threonine in the cytosol. O-Phospho-4-hydroxy-L-threonine phospho-lyase (adding water), encoded by 102577745 and 102591826.
- L_Glutamine + D_Glyceraldehyde 3_phosphate + D_Ribulose 5_phosphate → L_Glutamate + Pyridoxal phosphate in the cytosol. rxn05144, encoded by (102590002 and 102588309) or 102605133.

Genes: 102595179, 102594841, 102594183, 102594519, 102593866, 102585181, 102584868, 102580598, 102579611, 102586055, 102591400, 102597669, 102577745, 102591826, 102590002, 102588309, 102605133